One subsystem of SRR9220123.asm1 (Gibbons-Lab/2021_microbiome_course_data), a genome-scale metabolic model of an organism or community that the file does not name: 406 reactions and 335 genes (part 3 of 3).
The model file names no subsystems; reactions are grouped by the subsystem or pathway that their identifiers have in BiGG, VMH, KEGG or MetaCyc, so a group may be only a fragment of its pathway.

268. Na+/Propionate symporter (periplasm)
   Sodium [periplasm] + Propionate (n-C3:0) [periplasm] -> Sodium [cytosol] + Propionate (n-C3:0) [cytosol]
   Genes: k141_207_56 or k141_21_24

269. 3-phenylpropionate transport via proton symport, reversible (periplasm)
   H+ [periplasm] + Phenylpropanoate [periplasm] -> H+ [cytosol] + Phenylpropanoate [cytosol]
   Genes: k141_200_14

270. L-Prolinylglycine (Pro-Gly) transport via ABC system (periplasm)
   ATP [cytosol] + H2O [cytosol] + L-Prolinylglycine [periplasm] -> ADP [cytosol] + H+ [cytosol] + Phosphate [cytosol] + L-Prolinylglycine [cytosol]
   Genes: k141_88_18 and k141_88_19 and k141_88_20 and k141_88_21 and k141_88_22

271. L-proline transport via ABC system (periplasm)
   ATP [cytosol] + H2O [cytosol] + L-Proline [periplasm] -> ADP [cytosol] + H+ [cytosol] + Phosphate [cytosol] + L-Proline [cytosol]
   Genes: k141_241_21 or (k141_109_31 and k141_109_32) or (k141_228_28 and k141_228_29 and k141_228_30) or (k141_241_21 and k141_241_22 and k141_241_23) or (k141_142_54 and k141_142_55 and k141_142_56 and k141_142_57)

272. L-proline reversible transport via proton symport (periplasm)
   H+ [periplasm] + L-Proline [periplasm] -> H+ [cytosol] + L-Proline [cytosol]
   Genes: k141_207_11 or k141_59_95

273. Na+/Proline-L symporter (periplasm)
   Sodium [periplasm] + L-Proline [periplasm] -> Sodium [cytosol] + L-Proline [cytosol]
   Genes: k141_21_24

274. Psicoselysine transport via proton symport (periplasm)
   H+ [periplasm] + Psicoselysine [periplasm] -> H+ [cytosol] + Psicoselysine [cytosol]
   Genes: k141_47_57

275. Pseudouridine transport via permease
   Pseudouridine [periplasm] -> Pseudouridine [cytosol]
   Genes: k141_109_66

276. Putrescine transport via ABC system (periplasm), EC 3.6.3.31
   ATP [cytosol] + H2O [cytosol] + Putrescine [periplasm] -> ADP [cytosol] + H+ [cytosol] + Phosphate [cytosol] + Putrescine [cytosol]
   Genes: k141_219_6 or (k141_219_6 and k141_219_7) or (k141_42_40 and k141_75_15) or (k141_219_4 and k141_219_6 and k141_219_7) or (k141_219_4 and k141_219_5 and k141_219_6 and k141_219_7) or (k141_42_38 and k141_42_39 and k141_42_40 and k141_42_41) or (k141_75_15 and k141_75_16 and k141_75_17 and k141_75_18)

277. Putrescine/ornithine antiporter (periplasm)
   Ornithine [cytosol] + Putrescine [periplasm] <-> Ornithine [periplasm] + Putrescine [cytosol]
   Genes: k141_130_11

278. Arginine/ornithine antiporter (periplasm)
   L-Arginine [periplasm] + Ornithine [cytosol] <-> L-Arginine [cytosol] + Ornithine [periplasm]
   Genes: k141_17_51

279. Arginine/agmatine antiport (periplasm)
   Agmatine [cytosol] + L-Arginine [periplasm] <-> Agmatine [periplasm] + L-Arginine [cytosol]
   Genes: k141_207_6

280. L-arginine transport out via proton antiport (cytoplasm to periplasm)
   L-Arginine [cytosol] + H+ [periplasm] -> L-Arginine [periplasm] + H+ [cytosol]
   Genes: k141_71_61

281. L-arginine transport via ABC system (periplasm), EC 3.6.3.21
   L-Arginine [periplasm] + ATP [cytosol] + H2O [cytosol] -> ADP [cytosol] + L-Arginine [cytosol] + H+ [cytosol] + Phosphate [cytosol]
   Genes: (k141_142_57 and k141_157_51) or (k141_195_68 and k141_195_69 and k141_195_70) or (k141_142_54 and k141_142_55 and k141_142_56 and k141_142_57) or (k141_195_66 and k141_195_68 and k141_195_69 and k141_195_70) or (k141_42_45 and k141_42_46 and k141_42_47 and k141_42_48) or (k141_42_44 and k141_42_45 and k141_42_46 and k141_42_47 and k141_42_48)

282. L lysine transport in via proton symport  periplasm
   L-Arginine [periplasm] + H+ [periplasm] -> L-Arginine [cytosol] + H+ [cytosol]
   Genes: k141_109_58

283. Ornithine transport via ABC system (periplasm), EC 3.6.3.21
   ATP [cytosol] + H2O [cytosol] + Ornithine [periplasm] -> ADP [cytosol] + H+ [cytosol] + Ornithine [cytosol] + Phosphate [cytosol]
   Genes: (k141_195_68 and k141_195_69 and k141_195_70) or (k141_195_66 and k141_195_68 and k141_195_69 and k141_195_70) or (k141_195_68 and k141_195_69 and k141_195_70 and k141_42_44)

284. Putrescine transport in via proton symport
   H+ [periplasm] + Putrescine [periplasm] -> H+ [cytosol] + Putrescine [cytosol]
   Genes: k141_130_11 or k141_174_17 or k141_184_51

285. Pyridoxamine import
   Pyridoxamine [periplasm] -> Pyridoxamine [cytosol]

286. Pyridoxine import
   Pyridoxine [periplasm] -> Pyridoxine [cytosol]

287. Pyridoxal import
   Pyridoxal [periplasm] -> Pyridoxal [cytosol]

288. Pyruvate reversible transport via proton symport (periplasm)
   H+ [periplasm] + Pyruvate [periplasm] -> H+ [cytosol] + Pyruvate [cytosol]
   Genes: k141_207_56

289. Pyruvate transport via sodium symport
   Sodium [periplasm] + Pyruvate [periplasm] -> Sodium [cytosol] + Pyruvate [cytosol]
   Genes: k141_207_56

290. P methyltoluene passive diffusion
   P-methyltoluene [periplasm] -> P-methyltoluene [cytosol]

291. Quinateproton symport transport
   H+ [periplasm] + Quinate [periplasm] -> H+ [cytosol] + Quinate [cytosol]
   Genes: k141_17_26

292. D-ribose transport via ABC system (periplasm), EC 3.6.3.17
   ATP [cytosol] + H2O [cytosol] + D-Ribose [periplasm] -> ADP [cytosol] + H+ [cytosol] + Phosphate [cytosol] + D-Ribose [cytosol]
   Genes: k141_207_34 or (k141_200_3 and k141_60_4 and k141_60_5) or (k141_207_33 and k141_207_34 and k141_207_35) or (k141_2_41 and k141_2_42 and k141_2_44) or (k141_2_42 and k141_2_43 and k141_2_44) or (k141_60_2 and k141_60_3 and k141_60_4) or (k141_2_41 and k141_2_42 and k141_2_43 and k141_2_44) or (k141_60_2 and k141_60_3 and k141_60_4 and k141_60_5)

293. L-rhamnose transport via proton symport (periplasm)
   H+ [periplasm] + L-Rhamnose [periplasm] -> H+ [cytosol] + L-Rhamnose [cytosol]
   Genes: k141_0_56

294. Salmochelin S4 transport via ABC system periplasm
   ATP [cytosol] + H2O [cytosol] + Salmochelin-S4 [cytosol] -> ADP [cytosol] + H+ [cytosol] + Phosphate [cytosol] + Salmochelin-S4 [periplasm]
   Genes: k141_42_97 or k141_59_49

295. Salmochelin SX facilitated transport periplasm
   Salmochelin-SX [periplasm] <-> Salmochelin-SX [cytosol]

296. Shikimate transport in via proton symport (periplasm)
   H+ [periplasm] + Shikimate [periplasm] -> H+ [cytosol] + Shikimate [cytosol]
   Genes: k141_17_26 or k141_198_14 or k141_76_11

297. Sulfite transport via ABC system (periplasm)
   ATP [cytosol] + H2O [cytosol] + Sulfite [periplasm] -> ADP [cytosol] + H+ [cytosol] + Phosphate [cytosol] + Sulfite [cytosol]
   Genes: k141_0_66 and k141_22_102 and k141_22_103 and k141_22_104

298. Sulfate transport via sodium symport
   Sodium [periplasm] + Sulfate [periplasm] -> Sodium [cytosol] + Sulfate [cytosol]
   Genes: k141_195_84

299. Sulfoacetate transport via ABC system (periplasm)
   ATP [cytosol] + H2O [cytosol] + Sulfoacetate [periplasm] -> ADP [cytosol] + H+ [cytosol] + Phosphate [cytosol] + Sulfoacetate [cytosol]
   Genes: k141_42_119 or k141_59_126 or (k141_42_116 and k141_42_119) or (k141_59_125 and k141_59_126) or (k141_42_116 and k141_42_117 and k141_42_119) or (k141_59_125 and k141_59_126 and k141_59_127)

300. D-tartrate transport via proton symport (3 H) (periplasm)
   3 H+ [periplasm] + D-tartrate [periplasm] -> 3 H+ [cytosol] + D-tartrate [cytosol]
   Genes: k141_61_5

301. Taurine transport via ABC system (periplasm), EC 3.6.3.36
   ATP [cytosol] + H2O [cytosol] + Taurine [periplasm] -> ADP [cytosol] + H+ [cytosol] + Phosphate [cytosol] + Taurine [cytosol]
   Genes: k141_59_126 or (k141_59_125 and k141_59_126) or (k141_42_116 and k141_42_117 and k141_42_119) or (k141_59_125 and k141_59_126 and k141_59_127)

302. Thiocyanate transport via diffusion  periplasm to periplasm
   Thiocyanate [periplasm] <-> Thiocyanate [cytosol]
   Genes: none (spontaneous)

303. Thymidine transport in via proton symport (periplasm)
   H+ [periplasm] + Thymidine [periplasm] -> H+ [cytosol] + Thymidine [cytosol]
   Genes: k141_195_1 or k141_234_4

304. Thiamine transport via ABC system (periplasm)
   ATP [cytosol] + H2O [cytosol] + Thiamin [periplasm] -> ADP [cytosol] + H+ [cytosol] + Phosphate [cytosol] + Thiamin [cytosol]
   Genes: k141_167_132 and k141_167_133 and k141_167_134

305. Thymine transport out via proton antiport  periplasm
   H+ [periplasm] + Thymine [periplasm] -> H+ [cytosol] + Thymine [cytosol]
   Genes: k141_30_13

306. Trinitrotoluene transport via diffusion  periplasm to cytosol  irreversible
   2 4 6 Trinitrotoluene [periplasm] -> 2 4 6 Trinitrotoluene [cytosol]

307. Tetracycline transport
   H+ [periplasm] + Tetracycline [periplasm] -> H+ [cytosol] + Tetracycline [cytosol]

308. Uric acid transporter
   H+ [periplasm] + Urate [periplasm] -> H+ [cytosol] + Urate [cytosol]
   Genes: k141_71_24

309. Uracil transport in via proton symport (periplasm)
   H+ [periplasm] + Uracil [periplasm] -> H+ [cytosol] + Uracil [cytosol]
   Genes: k141_21_14 or k141_22_16 or k141_71_24 or k141_95_60

310. Urea transport via facilitate diffusion (periplasm)
   Urea [periplasm] <-> Urea [cytosol]
   Genes: k141_0_76

311. Uridine transport in via proton symport (periplasm)
   H+ [periplasm] + Uridine [periplasm] -> H+ [cytosol] + Uridine [cytosol]
   Genes: k141_195_1 or k141_234_4

312. Xanthine transport in via proton symport (periplasm)
   H+ [periplasm] + Xanthine [periplasm] -> H+ [cytosol] + Xanthine [cytosol]
   Genes: k141_22_16 or k141_71_19 or k141_71_24 or k141_95_60

313. Xanthosine transport via proton symport (periplasm)
   H+ [periplasm] + Xanthosine [periplasm] -> H+ [cytosol] + Xanthosine [cytosol]
   Genes: k141_81_6

314. L-xylulose transport in via proton symport (periplasm)
   H+ [periplasm] + L-Xylulose [periplasm] -> H+ [cytosol] + L-Xylulose [cytosol]
   Genes: k141_16_18 and k141_16_19 and k141_16_20

315. D-xylose transport via ABC system (periplasm)
   ATP [cytosol] + H2O [cytosol] + D-Xylose [periplasm] -> ADP [cytosol] + H+ [cytosol] + Phosphate [cytosol] + D-Xylose [cytosol]
   Genes: k141_16_6 and k141_16_7 and k141_16_8

316. D-xylose transport in via proton symport (periplasm)
   H+ [periplasm] + D-Xylose [periplasm] -> H+ [cytosol] + D-Xylose [cytosol]
   Genes: k141_207_96 or k141_95_63

317. 4-hydroxybenzoate transport out via antiporter
   4-Hydroxybenzoate [cytosol] + H+ [periplasm] -> 4-Hydroxybenzoate [periplasm] + H+ [cytosol]
   Genes: k141_142_27 and k141_142_28

318. UHBZ1t LPAREN pp RPAREN
   4-Hydroxybenzoate [periplasm] + H+ [periplasm] -> 4-Hydroxybenzoate [cytosol] + H+ [cytosol]
   Genes: k141_59_135

319. Autoinducer-2 ABC transporter
   ATP [cytosol] + H2O [cytosol] + (2R,4S)-2-methyl-2,3,3,4-tetrahydroxytetrahydrofuran [periplasm] -> ADP [cytosol] + H+ [cytosol] + (2R,4S)-2-methyl-2,3,3,4-tetrahydroxytetrahydrofuran [cytosol] + Phosphate [cytosol]
   Genes: k141_159_6 and k141_159_7 and k141_159_8 and k141_159_9

320. Quorum signal AI-2 exporter
   (2R,4S)-2-methyl-2,3,3,4-tetrahydroxytetrahydrofuran [cytosol] -> (2R,4S)-2-methyl-2,3,3,4-tetrahydroxytetrahydrofuran [periplasm]
   Genes: k141_17_47

321. L-alanine transport via ABC system (periplasm)
   L-Alanine [periplasm] + ATP [cytosol] + H2O [cytosol] -> ADP [cytosol] + L-Alanine [cytosol] + H+ [cytosol] + Phosphate [cytosol]
   Genes: (k141_228_28 and k141_228_29 and k141_228_30) or (k141_228_24 and k141_228_27 and k141_228_28 and k141_228_29 and k141_228_30) or (k141_228_26 and k141_228_27 and k141_228_28 and k141_228_29 and k141_228_30)

322. L-alanine export via facilited diffusion
   L-Alanine [cytosol] -> L-Alanine [periplasm]
   Genes: k141_241_14

323. L-alanine transport in via proton symport (periplasm)
   L-Alanine [periplasm] + H+ [periplasm] -> L-Alanine [cytosol] + H+ [cytosol]
   Genes: k141_19_60 or k141_2_59 or k141_74_32

324. L-alanine transport in via sodium symport (periplasm)
   L-Alanine [periplasm] + Sodium [periplasm] -> L-Alanine [cytosol] + Sodium [cytosol]
   Genes: k141_167_73

325. L-arabinose transport via ABC system (periplasm), EC 3.6.3.17
   L-Arabinose [periplasm] + ATP [cytosol] + H2O [cytosol] -> ADP [cytosol] + L-Arabinose [cytosol] + H+ [cytosol] + Phosphate [cytosol]
   Genes: k141_157_65 and k141_157_66 and k141_157_67

326. L-arabinose transport via proton antiport (periplasm)
   L-Arabinose [cytosol] + H+ [periplasm] -> L-Arabinose [periplasm] + H+ [cytosol]
   Genes: k141_17_10

327. L-arabinose transport via proton symport (periplasm)
   L-Arabinose [periplasm] + H+ [periplasm] -> L-Arabinose [cytosol] + H+ [cytosol]
   Genes: k141_229_13

328. Lysine/Cadaverine antiporter (periplasm)
   1,5-Diaminopentane [cytosol] + H+ [periplasm] + L-Lysine [periplasm] -> 1,5-Diaminopentane [periplasm] + H+ [cytosol] + L-Lysine [cytosol]
   Genes: k141_207_6

329. L-lysine transport out via proton antiport (cytoplasm to periplasm)
   H+ [periplasm] + L-Lysine [cytosol] -> H+ [cytosol] + L-Lysine [periplasm]
   Genes: k141_42_58 or k141_71_61

330. L-lysine transport via ABC system (periplasm), EC 3.6.3.21
   ATP [cytosol] + H2O [cytosol] + L-Lysine [periplasm] -> ADP [cytosol] + H+ [cytosol] + L-Lysine [cytosol] + Phosphate [cytosol]
   Genes: (k141_142_57 and k141_157_51) or (k141_195_68 and k141_195_69 and k141_195_70) or (k141_142_57 and k141_195_66 and k141_195_68 and k141_42_45) or (k141_195_66 and k141_195_68 and k141_195_69 and k141_195_70) or (k141_195_68 and k141_195_69 and k141_195_70 and k141_42_44)

331. L-lysine transport in via proton symport (periplasm)
   H+ [periplasm] + L-Lysine [periplasm] -> H+ [cytosol] + L-Lysine [cytosol]
   Genes: k141_109_58

332. Cadmium (Cd+2) transport out via proton antiport (periplasm)
   Cadmium [cytosol] + H+ [periplasm] + Potassium [periplasm] -> Cadmium [periplasm] + H+ [cytosol] + Potassium [cytosol]
   Genes: k141_19_23 or k141_30_47 or (k141_0_63 and k141_30_47)

333. Ammonium transport out via K+ antiport (periplasm)
   Potassium [cytosol] + Ammonium [periplasm] -> Potassium [periplasm] + Ammonium [cytosol]
   Genes: k141_59_46

334. Cobalt transport out via proton antiporter (periplasm)
   Co2+ [cytosol] + H+ [periplasm] + Potassium [periplasm] -> Co2+ [periplasm] + H+ [cytosol] + Potassium [cytosol]
   Genes: k141_19_23 or k141_30_47 or (k141_0_63 and k141_30_47)

335. Iron(II) transport out via antiport (periplasm)
   Fe2+ [cytosol] + H+ [periplasm] + Potassium [periplasm] -> Fe2+ [periplasm] + H+ [cytosol] + Potassium [cytosol]
   Genes: k141_30_47 or (k141_0_63 and k141_30_47)

336. Iron (II) transport via ABC system (GTP) (periplasm)
   Fe2+ [periplasm] + GTP [cytosol] + H2O [cytosol] -> Fe2+ [cytosol] + GDP [cytosol] + H+ [cytosol] + Phosphate [cytosol]
   Genes: k141_47_19

337. H+/K+ gastric/non-gastric P-ATPase and ABC ATPase (periplasm), EC 3.6.3.10, 3.6.3.12
   ATP [cytosol] + H2O [cytosol] + Potassium [periplasm] -> ADP [cytosol] + H+ [periplasm] + Potassium [cytosol] + Phosphate [cytosol]
   Genes: k141_130_3 and k141_130_4 and k141_130_5

338. Nickel transport out via antiport (periplasm)
   H+ [periplasm] + Potassium [periplasm] + Nickel [cytosol] -> H+ [cytosol] + Potassium [cytosol] + Nickel [periplasm]
   Genes: k141_19_23 or k141_30_47 or (k141_0_63 and k141_30_47)

339. Zinc transport out via antiport (periplasm)
   H+ [periplasm] + Potassium [periplasm] + Zinc [cytosol] -> H+ [cytosol] + Potassium [cytosol] + Zinc [periplasm]
   Genes: k141_19_23 or k141_30_47 or (k141_0_63 and k141_30_47)

340. Choline transport via ABC system (periplasm)
   ATP [cytosol] + Choline [periplasm] + H2O [cytosol] -> ADP [cytosol] + Choline [cytosol] + H+ [cytosol] + Phosphate [cytosol]
   Genes: (k141_109_31 and k141_109_32) or (k141_241_21 and k141_241_22) or (k141_109_31 and k141_109_32 and k141_109_33) or (k141_109_31 and k141_109_32 and k141_109_33 and k141_109_34)

341. Choline transport via proton antiport (periplasm)
   Choline [cytosol] + H+ [periplasm] -> Choline [periplasm] + H+ [cytosol]
   Genes: k141_157_32

342. Choline transport via proton symport (periplasm)
   Choline [periplasm] + H+ [periplasm] -> Choline [cytosol] + H+ [cytosol]
   Genes: k141_157_165 or k141_59_173

343. Choline  sodium cotransport
   Choline [periplasm] + Sodium [periplasm] -> Choline [cytosol] + Sodium [cytosol]
   Genes: k141_239_2

344. D-carnitine transport via ABC system (periplasm)
   ATP [cytosol] + D-Carnitine [periplasm] + H2O [cytosol] -> ADP [cytosol] + D-Carnitine [cytosol] + H+ [cytosol] + Phosphate [cytosol]
   Genes: k141_241_21 and k141_241_22 and k141_241_23

345. L-carnitine/D-carnitine antiporter (periplasm)
   D-Carnitine [cytosol] + L-Carnitine [periplasm] -> D-Carnitine [periplasm] + L-Carnitine [cytosol]
   Genes: k141_167_107

346. D-carnitine outward transport (H+ antiport)
   D-Carnitine [periplasm] + H+ [periplasm] -> D-Carnitine [cytosol] + H+ [cytosol]
   Genes: k141_207_11

347. Chromate transport via ABC system (periplasm)
   ATP [cytosol] + Chromate [periplasm] + H2O [cytosol] -> ADP [cytosol] + Chromate [cytosol] + H+ [cytosol] + Phosphate [cytosol]
   Genes: k141_0_66 and k141_22_102 and k141_22_103 and k141_22_104

348. Chromate transport out via proton antiport (cytoplasm to periplasm)
   Chromate [cytosol] + H+ [periplasm] -> Chromate [periplasm] + H+ [cytosol]

349. L cystine uptake via ABC system periplasm, EC 3.6.3.21
   ATP [cytosol] + L Cystine [periplasm] + H2O [cytosol] -> ADP [cytosol] + L Cystine [cytosol] + H+ [cytosol] + Phosphate [cytosol]

350. Cystine efflux transport
   L Cystine [cytosol] -> L Cystine [periplasm]
   Genes: k141_0_92

351. L-cysteine export via ABC system (cytoplasm to periplasm), EC 3.6.3.21
   ATP [cytosol] + L-Cysteine [cytosol] + H2O [cytosol] -> ADP [cytosol] + L-Cysteine [periplasm] + H+ [cytosol] + Phosphate [cytosol]
   Genes: k141_42_69 and k141_42_70

352. L-cysteine uptake via ABC system (periplasm), EC 3.6.3.21
   ATP [cytosol] + L-Cysteine [periplasm] + H2O [cytosol] -> ADP [cytosol] + L-Cysteine [cytosol] + H+ [cytosol] + Phosphate [cytosol]
   Genes: k141_157_49 and k141_157_51 and k141_157_52

353. L-cysteine export via facilitated transport
   L-Cysteine [cytosol] -> L-Cysteine [periplasm]
   Genes: k141_17_15 or k141_197_30

354. D-arabinose transport via ABC system (periplasm)
   D Arabinose [periplasm] + ATP [cytosol] + H2O [cytosol] -> ADP [cytosol] + D Arabinose [cytosol] + H+ [cytosol] + Phosphate [cytosol]
   Genes: k141_157_65 and k141_157_66 and k141_157_67

355. D-arabinose transport via proton antiport (periplasm)
   D Arabinose [cytosol] + H+ [periplasm] -> D Arabinose [periplasm] + H+ [cytosol]
   Genes: k141_17_10

356. D-arabinose transport via proton symport (periplasm)
   D Arabinose [periplasm] + H+ [periplasm] -> D Arabinose [cytosol] + H+ [cytosol]
   Genes: k141_229_13

357. Formate transport via proton symport (uptake only, periplasm)
   Formate [periplasm] + H+ [periplasm] -> Formate [cytosol] + H+ [cytosol]
   Genes: k141_195_30 or k141_22_21 or k141_42_87

358. Formate transport via diffusion (cytoplasm to periplasm)
   Formate [cytosol] -> Formate [periplasm]
   Genes: k141_22_21 or k141_42_87

359. Oxalate:Formate antiporter (periplasm)
   Formate [cytosol] + Oxalate [periplasm] <-> Formate [periplasm] + Oxalate [cytosol]
   Genes: k141_88_16

360. Glycine betaine transport via ABC system (periplasm)
   ATP [cytosol] + Glycine betaine [periplasm] + H2O [cytosol] -> ADP [cytosol] + Glycine betaine [cytosol] + H+ [cytosol] + Phosphate [cytosol]
   Genes: (k141_109_31 and k141_109_32) or (k141_241_21 and k141_241_22) or (k141_109_31 and k141_109_32 and k141_109_33) or (k141_241_21 and k141_241_22 and k141_241_23) or (k141_109_31 and k141_109_32 and k141_109_33 and k141_109_34)

361. Glycine betaine transport via proton antiport (periplasm)
   Glycine betaine [cytosol] + H+ [periplasm] -> Glycine betaine [periplasm] + H+ [cytosol]
   Genes: k141_157_32

362. Glycine betaine transport via proton symport (periplasm)
   Glycine betaine [periplasm] + H+ [periplasm] -> Glycine betaine [cytosol] + H+ [cytosol]
   Genes: k141_157_165 or k141_207_11

363. Betaine transport  sodium symport
   Glycine betaine [periplasm] + Sodium [periplasm] -> Glycine betaine [cytosol] + Sodium [cytosol]
   Genes: k141_239_2

364. Glycine transport in via proton symport (periplasm)
   Glycine [periplasm] + H+ [periplasm] -> Glycine [cytosol] + H+ [cytosol]
   Genes: k141_157_165 or k141_2_59 or k141_74_32

365. Glycine transport via facillitated diffusion
   Glycine [cytosol] <-> Glycine [periplasm]
   Genes: k141_0_76

366. Glycine transport in via sodium symport (periplasm)
   Glycine [periplasm] + Sodium [periplasm] -> Glycine [cytosol] + Sodium [cytosol]
   Genes: k141_167_73

367. Guanosine transport in via proton symport (periplasm)
   Guanosine [periplasm] + H+ [periplasm] -> Guanosine [cytosol] + H+ [cytosol]
   Genes: k141_234_4

368. Guanosine transport out via proton antiport (periplasm)
   Guanosine [cytosol] + H+ [periplasm] -> Guanosine [periplasm] + H+ [cytosol]
   Genes: k141_95_68

369. Glutathione export via ABC system (cytoplasm to periplasm)
   ATP [cytosol] + Reduced glutathione [cytosol] + H2O [cytosol] -> ADP [cytosol] + Reduced glutathione [periplasm] + H+ [cytosol] + Phosphate [cytosol]
   Genes: k141_59_48 or (k141_42_69 and k141_42_70)

370. Reduced glutathione via ABC system (periplasm)
   ATP [cytosol] + Reduced glutathione [periplasm] + H2O [cytosol] -> ADP [cytosol] + Reduced glutathione [cytosol] + H+ [cytosol] + Phosphate [cytosol]
   Genes: k141_106_29 and k141_106_30 and k141_106_31 and k141_106_32

371. L-isoleucine transport via ABC system (periplasm)
   ATP [cytosol] + H2O [cytosol] + L-Isoleucine [periplasm] -> ADP [cytosol] + H+ [cytosol] + L-Isoleucine [cytosol] + Phosphate [cytosol]
   Genes: (k141_142_54 and k141_142_55 and k141_142_56 and k141_142_57) or (k141_228_24 and k141_228_28 and k141_228_29 and k141_228_30) or (k141_228_24 and k141_228_27 and k141_228_28 and k141_228_29 and k141_228_30) or (k141_228_26 and k141_228_27 and k141_228_28 and k141_228_29 and k141_228_30)

372. L-isoleucine transport out via proton antiport (periplasm)
   H+ [periplasm] + L-Isoleucine [cytosol] -> H+ [cytosol] + L-Isoleucine [periplasm]
   Genes: k141_2_132

373. L-isoleucine reversible transport via proton symport (periplasm)
   H+ [periplasm] + L-Isoleucine [periplasm] -> H+ [cytosol] + L-Isoleucine [cytosol]
   Genes: k141_59_96

374. Inosine transport in via proton symport (periplasm)
   H+ [periplasm] + Inosine [periplasm] -> H+ [cytosol] + Inosine [cytosol]
   Genes: k141_195_1 or k141_234_4 or k141_81_6

375. Inosine transport out via proton antiport (perisplasm)
   H+ [periplasm] + Inosine [cytosol] -> H+ [cytosol] + Inosine [periplasm]
   Genes: k141_95_68

376. Lactose transport via proton aniport (periplasm)
   H+ [periplasm] + Lactose [cytosol] -> H+ [cytosol] + Lactose [periplasm]
   Genes: k141_109_72 or k141_167_137 or k141_17_10

377. Lactose transport via proton symport (periplasm)
   H+ [periplasm] + Lactose [periplasm] -> H+ [cytosol] + Lactose [cytosol]
   Genes: k141_59_145

378. L-leucine transport via ABC system (periplasm)
   ATP [cytosol] + H2O [cytosol] + L-Leucine [periplasm] -> ADP [cytosol] + H+ [cytosol] + L-Leucine [cytosol] + Phosphate [cytosol]
   Genes: (k141_228_28 and k141_228_29 and k141_228_30) or (k141_142_54 and k141_142_55 and k141_142_56 and k141_142_57) or (k141_228_24 and k141_228_28 and k141_228_29 and k141_228_30) or (k141_228_27 and k141_228_28 and k141_228_29 and k141_228_30) or (k141_228_24 and k141_228_27 and k141_228_28 and k141_228_29 and k141_228_30) or (k141_228_26 and k141_228_27 and k141_228_28 and k141_228_29 and k141_228_30)

379. L-leucine transport out via proton antiport (periplasm)
   H+ [periplasm] + L-Leucine [cytosol] -> H+ [cytosol] + L-Leucine [periplasm]
   Genes: k141_157_168 or k141_2_132

380. L-leucine reversible transport via proton symport (periplasm)
   H+ [periplasm] + L-Leucine [periplasm] -> H+ [cytosol] + L-Leucine [cytosol]
   Genes: k141_59_96

381. Melibiose transport in via symport (periplasm)
   H+ [periplasm] + Melibiose [periplasm] -> H+ [cytosol] + Melibiose [cytosol]
   Genes: k141_207_1 or k141_59_145 or k141_61_8 or k141_99_51

382. Melibiose transport in via antiport (periplasm)
   H+ [periplasm] + Melibiose [cytosol] -> H+ [cytosol] + Melibiose [periplasm]
   Genes: k141_17_10

383. L-methionine transport via ABC system (periplasm)
   ATP [cytosol] + H2O [cytosol] + L-Methionine [periplasm] -> ADP [cytosol] + H+ [cytosol] + L-Methionine [cytosol] + Phosphate [cytosol]
   Genes: (k141_167_262 and k141_167_263) or (k141_167_261 and k141_167_262 and k141_167_263) or (k141_142_54 and k141_142_55 and k141_142_56 and k141_142_57)

384. L-methionine tranport out via proton antiport (periplasm)
   H+ [periplasm] + L-Methionine [cytosol] -> H+ [cytosol] + L-Methionine [periplasm]
   Genes: k141_157_168 or k141_2_132

385. Manganese transport in via permease (no H+)
   Manganese [cytosol] -> Manganese [periplasm]
   Genes: k141_157_144

386. Manganese (Mn+2) transport in via proton symport (periplasm)
   H+ [periplasm] + Manganese [periplasm] -> H+ [cytosol] + Manganese [cytosol]
   Genes: k141_195_2 or (k141_192_3 and k141_192_4 and k141_192_5)

387. Protoheme transport via ABC system  periplasm to cytosol
   ATP [cytosol] + H2O [cytosol] + Protoheme [periplasm] -> ADP [cytosol] + H+ [cytosol] + Protoheme [cytosol] + Phosphate [cytosol]
   Genes: k141_182_86 and k141_182_88

388. Protoheme transport via ABC system (periplasm), EC 3.6.3.41
   ATP [cytosol] + H2O [cytosol] + Protoheme [cytosol] -> ADP [cytosol] + H+ [cytosol] + Protoheme [periplasm] + Phosphate [cytosol]
   Genes: (k141_109_100 and k141_109_101 and k141_109_99) or (k141_109_100 and k141_109_101 and k141_109_97 and k141_109_98 and k141_109_99)

389. L-phenylalanine reversible transport via proton symport (periplasm)
   H+ [periplasm] + L-Phenylalanine [periplasm] -> H+ [cytosol] + L-Phenylalanine [cytosol]
   Genes: k141_167_175 or k141_199_23 or k141_228_11 or k141_30_48

390. L-phenylalanine transport out (periplasm)
   L-Phenylalanine [cytosol] -> L-Phenylalanine [periplasm]
   Genes: k141_199_23

391. L-serine reversible transport via proton symport (periplasm)
   H+ [periplasm] + L-Serine [periplasm] -> H+ [cytosol] + L-Serine [cytosol]
   Genes: k141_110_47 or k141_229_56

392. L-serine export via facilitated transport
   L-Serine [cytosol] -> L-Serine [periplasm]
   Genes: k141_17_15

393. L-serine via sodium symport (periplasm)
   Sodium [periplasm] + L-Serine [periplasm] -> Sodium [cytosol] + L-Serine [cytosol]
   Genes: k141_110_22

394. Spermidine transport via ABC system (periplasm), EC 3.6.3.31
   ATP [cytosol] + H2O [cytosol] + Spermidine [periplasm] -> ADP [cytosol] + H+ [cytosol] + Phosphate [cytosol] + Spermidine [cytosol]
   Genes: (k141_219_6 and k141_219_7) or (k141_42_40 and k141_75_15) or (k141_219_4 and k141_219_6 and k141_219_7) or (k141_219_4 and k141_219_5 and k141_219_6 and k141_219_7) or (k141_75_15 and k141_75_16 and k141_75_17 and k141_75_18)

395. Spermidine transport out via proton antiport (periplasm)
   H+ [periplasm] + Spermidine [cytosol] -> H+ [cytosol] + Spermidine [periplasm]
   Genes: k141_17_45 and k141_17_46

396. L-threonine transport via ABC system (periplasm)
   ATP [cytosol] + H2O [cytosol] + L-Threonine [periplasm] -> ADP [cytosol] + H+ [cytosol] + Phosphate [cytosol] + L-Threonine [cytosol]
   Genes: (k141_228_24 and k141_228_27 and k141_228_28 and k141_228_29 and k141_228_30) or (k141_228_26 and k141_228_27 and k141_228_28 and k141_228_29 and k141_228_30)

397. L-threonine efflux transport via proton antiport (periplasm)
   H+ [periplasm] + L-Threonine [cytosol] -> H+ [cytosol] + L-Threonine [periplasm]
   Genes: k141_106_48 or k141_74_55

398. L-threonine reversible transport via proton symport (periplasm)
   H+ [periplasm] + L-Threonine [periplasm] -> H+ [cytosol] + L-Threonine [cytosol]
   Genes: k141_110_47

399. L-threonine  via sodium symport (periplasm)
   Sodium [periplasm] + L-Threonine [periplasm] -> Sodium [cytosol] + L-Threonine [cytosol]
   Genes: k141_110_22

400. L-tryptophan reversible transport via proton symport (periplasm)
   H+ [periplasm] + L-Tryptophan [periplasm] -> H+ [cytosol] + L-Tryptophan [cytosol]
   Genes: k141_110_92 or k141_167_175 or k141_199_23 or k141_228_11 or k141_24_8

401. L-tryptophan transport out (periplasm)
   L-Tryptophan [cytosol] -> L-Tryptophan [periplasm]
   Genes: k141_199_23

402. L-tyrosine reversible transport via proton symport (periplasm)
   H+ [periplasm] + L-Tyrosine [periplasm] -> H+ [cytosol] + L-Tyrosine [cytosol]
   Genes: k141_157_59 or k141_167_175 or k141_199_23 or k141_228_11 or k141_30_48

403. L-tyrosine transport out (periplasm)
   L-Tyrosine [cytosol] -> L-Tyrosine [periplasm]
   Genes: k141_199_23

404. L-valine transport via ABC system (periplasm)
   ATP [cytosol] + H2O [cytosol] + L-Valine [periplasm] -> ADP [cytosol] + H+ [cytosol] + Phosphate [cytosol] + L-Valine [cytosol]
   Genes: (k141_142_54 and k141_142_55 and k141_142_56 and k141_142_57) or (k141_228_24 and k141_228_28 and k141_228_29 and k141_228_30) or (k141_228_24 and k141_228_27 and k141_228_28 and k141_228_29 and k141_228_30) or (k141_228_26 and k141_228_27 and k141_228_28 and k141_228_29 and k141_228_30)

405. L-valine transport out via proton antiport (periplasm)
   H+ [periplasm] + L-Valine [cytosol] -> H+ [cytosol] + L-Valine [periplasm]
   Genes: k141_2_132 or (k141_241_25 and k141_241_26)

406. L-valine reversible transport via proton symport (periplasm)
   H+ [periplasm] + L-Valine [periplasm] -> H+ [cytosol] + L-Valine [cytosol]
   Genes: k141_59_96 or (k141_241_25 and k141_241_26)

Subsystem: Transport, Inner Membrane